KBase model GCF_001042675.1: Reactions with no subsystem (part 1 of 2)
Organism: Parascardovia denticolens DSM 10105 = JCM 12538
181 reactions and 143 genes.

reaction | equation | compartment | EC | gene rule | PMID
rxn05250_c0: FACOAL160(ISO) | ATP + CoA + fa6 => PPi + AMP + fa6coa | cytosol | 6.2.1.3 | PSDT_RS03925 and PSDT_RS04340 and PSDT_RS03945 | -
rxn10219_c0: isohexadecanoyl-1-acylglycerol-3-phosphate O-acyltransferase | fa6coa + 1-isohexadecanoyl-sn-glycerol 3-phosphate => CoA + H+ + 1,2-diisohexadecanoyl-sn-glycerol 3-phosphate | cytosol | 2.3.1.51 | PSDT_RS01345 and PSDT_RS03725 | -
rxn10225_c0: isohexadecanoyl-phosphatidate cytidylyltransferase | CTP + 1,2-diisohexadecanoyl-sn-glycerol 3-phosphate <=> PPi + H+ + CDP-1,2-diisohexadecanoylglycerol | cytosol | 2.7.7.41 | PSDT_RS03975 | -
rxn10264_c0: isohexadecanoyl-CDPdiacylglycerol:sn-glycerol-3-phosphate 3-phosphatidyltransferase | Glycerol-3-phosphate + CDP-1,2-diisohexadecanoylglycerol <=> CMP + Diisohexadecanoylphosphatidylglycerophosphate | cytosol | 2.7.8.5 | PSDT_RS03995 and PSDT_RS04130 and PSDT_RS03675 | -
rxn13783_c0: DNA replication | => DNA replication | cytosol | - | PSDT_RS02820 and PSDT_RS04500 and PSDT_RS00665 and PSDT_RS00605 and PSDT_RS00030 and PSDT_RS03295 and PSDT_RS02210 and PSDT_RS00010 and PSDT_RS01265 and PSDT_RS00675 and PSDT_RS05025 and PSDT_RS02870 and PSDT_RS00025 and PSDT_RS03755 and PSDT_RS00005 and PSDT_RS06575 and PSDT_RS02815 and PSDT_RS03460 and PSDT_RS03185 and PSDT_RS03750 and PSDT_RS03465 | -
bio1_biomass: GramPositiveBiomass auto biomass | 41.2914 ATP + 0.00793966 NAD + 0.00793966 NADP + 0.00793966 CoA + 0.00793966 FAD + 0.00793966 Pyridoxal phosphate + 0.00793966 S-Adenosyl-L-methionine + 0.261005 L-Glutamate + 0.00793966 Heme + 0.00793966 Mn2+ + 0.409331 Glycine + 0.00793966 Zn2+ + 0.267561 L-Alanine + 0.0424026 GTP + 0.323695 L-Lysine + 0.148326 L-Aspartate + 0.00793966 GSH + 0.00793966 Sulfate + 0.193398 L-Arginine + 0.0261242 CTP + 0.261005 L-Glutamine + 0.216753 L-Serine + 0.00793966 TPP + 0.00793966 Cu2+ + 0.113498 L-Methionine + 0.0282247 UTP + 0.00793966 Ca2+ + 0.0544956 L-Tryptophan + 0.176189 L-Phenylalanine + 41.257 H+ + 0.11104 L-Tyrosine + 0.056954 L-Cysteine + 0.00793966 Tetrahydrofolate + 0.00793966 Cl- + 0.34746 L-Leucine + 0.0112052 dATP + 0.00793966 Putrescine + 0.0819482 L-Histidine + 0.161028 L-Proline + 0.148326 L-Asparagine + 0.00793966 Co2+ + 0.307716 L-Valine + 0.186842 L-Threonine + 0.00793966 Calomide + 0.00793966 10-Formyltetrahydrofolate + 0.00793966 K+ + 0.00793966 Riboflavin + 0.0156658 dGTP + 0.00793966 Mg + 0.00793966 Spermidine + 0.270429 L-Isoleucine + 0.00793966 5-Methyltetrahydrofolate + 0.0156658 dCTP + 0.0112052 TTP + 0.00793966 Siroheme + 0.00180606 Bactoprenyl diphosphate + 0.00793966 Fe2+ + 0.00793966 fe3 + 0.00180606 tcam + 0.00793966 ACP + 0.00793966 2-Demethylmenaquinone 8 + 0.00793966 Menaquinone 8 + 0.00858713 phosphatidylethanolamine dioctadecanoyl + 0.00858713 Phosphatidylglycerol dioctadecanoyl + 0.00793966 Ubiquinone-8 + 0.00180606 Peptidoglycan polymer (n subunits) + 0.00180606 glycerol teichoic acid (n=45), linked, unsubstituted + 0.00180606 glycerol teichoic acid (n=45), linked, D-ala substituted + 0.00180606 glycerol teichoic acid (n=45), linked, glucose substituted + 0.00858713 Diisoheptadecanoylphosphatidylethanolamine + 0.00858713 Dianteisoheptadecanoylphosphatidylethanolamine + 0.00858713 Diisoheptadecanoylphosphatidylglycerol + 0.00858713 Dianteisoheptadecanoylphosphatidylglycerol + 0.00180606 Stearoyllipoteichoic acid (n=24), linked, unsubstituted + 0.00180606 Isoheptadecanoyllipoteichoic acid (n=24), linked, unsubstituted + 0.00180606 Anteisoheptadecanoyllipoteichoic acid (n=24), linked, unsubstituted + 0.00180606 Stearoyllipoteichoic acid (n=24), linked, glucose substituted + 0.00180606 Isoheptadecanoyllipoteichoic acid (n=24), linked, glucose substituted + 0.00180606 Anteisoheptadecanoyllipoteichoic acid (n=24), linked, glucose substituted + 0.00180606 Stearoyllipoteichoic acid (n=24), linked, N-acetyl-D-glucosamine + 0.00180606 Isoheptadecanoyllipoteichoic acid (n=24), linked, N-acetyl-D-glucosamine + 0.00180606 Anteisoheptadecanoyllipoteichoic acid (n=24), linked, N-acetyl-D-glucosamine + 0.00180606 Stearoyllipoteichoic acid (n=24), linked, D-alanine substituted + 0.00180606 Isoheptadecanoyllipoteichoic acid (n=24), linked, D-alanine substituted + 0.00180606 Anteisoheptadecanoyllipoteichoic acid (n=24), linked, D-alanine substituted + 0.00858713 Stearoylcardiolipin (B. subtilis) + 0.00858713 Isoheptadecanoylcardiolipin (B. subtilis) + 0.00858713 Anteisoheptadecanoylcardiolipin (B. subtilis) + Protein biosynthesis + DNA replication + RNA transcription => 45.354 H2O + 41.257 ADP + 41.2491 Phosphate + 0.184888 PPi + 0.00793966 Dimethylbenzimidazole + 0.00793966 Cobinamide + Biomass + 0.00793966 apo-ACP + 0.00722423 Peptidoglycan polymer (n-1 subunits) | cytosol | - | - | -
rxn10195_c0: Teichoic acid (glucose substituted) export | Prenol-45n teichoic acid-glucose substituted + Peptidoglycan polymer (n-1 subunits) <=> H+ + Undecaprenylphosphate + glycerol teichoic acid (n=45), linked, glucose substituted | cytosol | 3.6.3.40 | PSDT_RS07310 | -
rxn10194_c0: Teichoic acid (unsubstituted) export | Prenol-45n teichoic acid + Peptidoglycan polymer (n-1 subunits) <=> H+ + Undecaprenylphosphate + glycerol teichoic acid (n=45), linked, unsubstituted | cytosol | 3.6.3.40 | PSDT_RS07310 | -
rxn10196_c0: Teichoic acid (D-alanine substituted) export | Prenol-45n teichoic acid-alanine substituted + Peptidoglycan polymer (n-1 subunits) <=> H+ + Undecaprenylphosphate + glycerol teichoic acid (n=45), linked, D-ala substituted | cytosol | 3.6.3.40 | PSDT_RS07310 | -
rxn10199_c0: Peptidoglycan subunit synthesis | Undecaprenyl-diphospho-N-acetylmuramoyl--N-acetylglucosamine-L-ala-D-glu-meso-2-6-diaminopimeloyl-D-ala-D-ala + Peptidoglycan polymer (n-1 subunits) <=> Bactoprenyl diphosphate + Peptidoglycan polymer (n subunits) | cytosol | - | PSDT_RS06045 and PSDT_RS00645 | -
rxn12637_c0: aminopeptidase | H2O + gly-asp-L <=> Glycine + L-Aspartate | cytosol | 3.4.13.18 | PSDT_RS05415 or PSDT_RS06110 | -
rxn12846_c0: Gly-Phe aminopeptidase | H2O + Gly-Phe <=> Glycine + L-Phenylalanine | cytosol | 3.4.11.2 | PSDT_RS05415 or PSDT_RS06110 | -
rxn12641_c0: aminopeptidase | H2O + L-alanylglycine <=> Glycine + L-Alanine | cytosol | 3.4.13.18 | PSDT_RS05415 or PSDT_RS06110 | -
rxn12847_c0: Gly-Try aminopeptidase | H2O + Gly-Tyr <=> Glycine + L-Tyrosine | cytosol | 3.4.11.2 | PSDT_RS05415 or PSDT_RS06110 | -
rxn12646_c0: aminopeptidase | H2O + Gly-Gln <=> Glycine + L-Glutamine | cytosol | 3.4.13.18 | PSDT_RS05415 or PSDT_RS06110 | -
rxn12844_c0: Gly-Cys aminopeptidase | H2O + Gly-Cys <=> Glycine + L-Cysteine | cytosol | 3.4.11.2 | PSDT_RS05415 or PSDT_RS06110 | -
rxn12634_c0: methionyl aminopeptidase | H2O + gly-glu-L <=> L-Glutamate + Glycine | cytosol | - | PSDT_RS05415 or PSDT_RS06110 | -
rxn01210_c0: 10-Formyltetrahydrofolate:L-glutamate ligase (ADP-forming) | ATP + L-Glutamate + 10-Formyltetrahydrofolate => ADP + Phosphate + H+ + 10-Formyl-THF-L-glutamate | cytosol | 6.3.2.12, 6.3.2.17 | PSDT_RS03290 | -
rxn12640_c0: methionyl aminopeptidase | H2O + ala-L-glu-L <=> L-Glutamate + L-Alanine | cytosol | - | PSDT_RS05415 or PSDT_RS06110 | -
rxn02339_c0: 4-Hydroxy-L-glutamate:2-oxoglutarate aminotransferase | 2-Oxoglutarate + 4-Hydroxy-L-glutamate <=> L-Glutamate + 4-Hydroxy-2-oxoglutarate | cytosol | 2.6.1.23 | PSDT_RS02420 and PSDT_RS01515 | -
rxn12644_c0: methionyl aminopeptidase | H2O + ala-L-Thr-L <=> L-Alanine + L-Threonine | cytosol | - | PSDT_RS05415 or PSDT_RS06110 | -
rxn12639_c0: aminopeptidase | H2O + Ala-Gln <=> L-Alanine + L-Glutamine | cytosol | 3.4.13.18 | PSDT_RS05415 or PSDT_RS06110 | -
rxn12633_c0: aminopeptidase | H2O + ala-L-asp-L <=> L-Alanine + L-Aspartate | cytosol | 3.4.13.18 | PSDT_RS05415 or PSDT_RS06110 | -
rxn12642_c0: aminopeptidase | H2O + Ala-His <=> L-Alanine + L-Histidine | cytosol | 3.4.13.18 | PSDT_RS05415 or PSDT_RS06110 | -
rxn12636_c0: methionyl aminopeptidase | H2O + H+ + met-L-ala-L <=> L-Alanine + L-Methionine | cytosol | - | PSDT_RS05415 or PSDT_RS06110 | -
rxn12635_c0: aminopeptidase | H2O + Gly-Met <=> Glycine + L-Methionine | cytosol | 3.4.13.18 | PSDT_RS05415 or PSDT_RS06110 | -
rxn12845_c0: Gly-Leu aminopeptidase | H2O + Gly-Leu <=> Glycine + L-Leucine | cytosol | 3.4.11.2 | PSDT_RS05415 or PSDT_RS06110 | -
rxn12645_c0: methionyl aminopeptidase | H2O + gly-asn-L <=> Glycine + L-Asparagine | cytosol | - | PSDT_RS05415 or PSDT_RS06110 | -
rxn13143_c0: Threonine dehydrogenase | NADH + Acetate + Glycine + 2 H+ => H2O + NAD + L-Threonine | cytosol | - | - | -
rxn00339_c0: L-Aspartate:ammonia ligase (ADP-forming) | ATP + NH3 + L-Aspartate => ADP + Phosphate + H+ + L-Asparagine | cytosol | 6.3.1.4 | - | -
rxn11258_c0: para-aminobenzoate synthetase component II | L-Glutamine + Chorismate => Pyruvate + L-Glutamate + H+ + ABEE | cytosol | - | - | -
rxn10060_c0: NAD kinase (dTTP) | NAD + TTP <=> NADP + H+ + dTDP | cytosol | 2.7.1.23 | PSDT_RS02670 | -
rxn10307_c0: palmitoyl-lipoteichoic acid synthesis (n=24), linked, N-acetylglucosamine substituted | 24 UDP-N-acetylglucosamine + Palmitoyllipoteichoic acid (n=24), linked, unsubstituted <=> 24 UDP + Palmitoyllipoteichoic acid (n=24), linked, N-acetyl-D-glucosamine | cytosol | 2.7.8.- | PSDT_RS05470 | -
rxn12638_c0: methionyl aminopeptidase | H2O + gly-pro-L => Glycine + L-Proline | cytosol | - | PSDT_RS05415 or PSDT_RS06110 | -
rxn05248_c0: FACOAL150(anteiso) | ATP + CoA + fa4 => PPi + AMP + fa4coa | cytosol | 6.2.1.3 | PSDT_RS03925 and PSDT_RS04340 and PSDT_RS03945 | -
rxn10218_c0: anteisopentadecanoyl-1-acylglycerol-3-phosphate O-acyltransferase | fa4coa + 1-anteisopentadecanoyl-sn-glycerol 3-phosphate => CoA + H+ + 1,2-dianteisopentadecanoyl-sn-glycerol 3-phosphate | cytosol | 2.3.1.51 | PSDT_RS01345 and PSDT_RS03725 | -
rxn10224_c0: anteisopentadecanoyl-phosphatidate cytidylyltransferase | CTP + 1,2-dianteisopentadecanoyl-sn-glycerol 3-phosphate <=> PPi + H+ + CDP-1,2-dianteisopentadecanoylglycerol | cytosol | 2.7.7.41 | PSDT_RS03975 | -
rxn10263_c0: anteisopentadecanoyl-CDPdiacylglycerol:sn-glycerol-3-phosphate 3-phosphatidyltransferase | Glycerol-3-phosphate + CDP-1,2-dianteisopentadecanoylglycerol <=> CMP + Dianteisopentadecanoylphosphatidylglycerophosphate | cytosol | 2.7.8.5 | PSDT_RS03995 and PSDT_RS04130 and PSDT_RS03675 | -
rxn10314_c0: anteisopentadecanoyl-lipoteichoic acid synthesis (n=24), linked, N-acetylglucosamine substituted | 24 UDP-N-acetylglucosamine + Anteisopentadecanoyllipoteichoic acid (n=24), linked, unsubstituted <=> 24 UDP + Anteisopentadecanoyllipoteichoic acid (n=24), linked, N-acetyl-D-glucosamine | cytosol | 2.7.8.- | PSDT_RS05470 | -
rxn10213_c0: stearoyl-1-acylglycerol-3-phosphate O-acyltransferase | H+ + strcoa + 1-octadecanoyl-sn-glycerol 3-phosphate => CoA + 1,2-dioctadecanoyl-sn-glycerol 3-phosphate | cytosol | 2.3.1.51 | PSDT_RS01345 and PSDT_RS03725 | -
rxn05229_c0: NCAIR synthetase and NCAIR mutase | ATP + H2CO3 + AIR => ADP + Phosphate + H+ + 5'-Phosphoribosyl-4-carboxy-5-aminoimidazole | cytosol | - | PSDT_RS03070 and PSDT_RS03065 | -
rxn06673_c0: Acetyl-CoA:carbon-dioxide ligase (ADP-forming) | Acetyl-CoA + Carboxybiotin-carboxyl-carrier protein => Malonyl-CoA + Holo-[carboxylase] | cytosol | 6.4.1.2 | PSDT_RS06235 | -
rxn09562_c0: guanylate kinase (GMP:dATP) | H+ + dATP + GMP <=> GDP + dADP | cytosol | - | PSDT_RS06150 | -
rxn01259_c0: Isomaltose 6-alpha-D-glucanohydrolase | H2O + Brachiose => 2 D-Glucose | cytosol | 3.2.1.10 | PSDT_RS07485 and PSDT_RS01655 | -
rxn09978_c0: beta-glucosidase (methyl-alpha-D-glucoside) | H2O + alpha-Methyl-D-glucoside <=> D-Glucose + Methanol | cytosol | 3.2.1.21 | PSDT_RS03380 and PSDT_RS00065 and PSDT_RS00045 and PSDT_RS00060 and PSDT_RS00040 and PSDT_RS04990 and PSDT_RS00050 | -
rxn09979_c0: beta-glucosidase | H2O + beta-Methylglucoside <=> D-Glucose + Methanol | cytosol | 3.2.1.21 | PSDT_RS03380 and PSDT_RS00065 and PSDT_RS00045 and PSDT_RS00060 and PSDT_RS00040 and PSDT_RS04990 and PSDT_RS00050 | -
rxn13784_c0: RNA transcription | => RNA transcription | cytosol | - | PSDT_RS07785 and PSDT_RS06865 and PSDT_RS05995 and PSDT_RS03745 and PSDT_RS07730 and PSDT_RS06595 and PSDT_RS06660 and PSDT_RS01815 and PSDT_RS06600 and PSDT_RS01915 | -
rxn09988_c0: alpha-N-arabinofuranosidase | 2 H2O + Arabinan => 3 L-Arabinose | cytosol | 3.2.1.55 | PSDT_RS01605 | -
rxn12643_c0: aminopeptidase | H2O + Ala-Leu => L-Alanine + L-Leucine | cytosol | 3.4.13.18 | PSDT_RS05415 or PSDT_RS06110 | -
rxn05251_c0: FACOAL170(anteiso) | ATP + CoA + fa12 => PPi + AMP + fa12coa | cytosol | 6.2.1.3 | PSDT_RS03925 and PSDT_RS04340 and PSDT_RS03945 | -
rxn10215_c0: anteisoheptadecanoyl-1-acylglycerol-3-phosphate O-acyltransferase | fa12coa + 1-anteisoheptadecanoyl-sn-glycerol 3-phosphate => CoA + H+ + 1,2-dianteisoheptadecanoyl-sn-glycerol 3-phosphate | cytosol | 2.3.1.51 | PSDT_RS01345 and PSDT_RS03725 | -
rxn10221_c0: anteisoheptadecanoyl-phosphatidate cytidylyltransferase | CTP + 1,2-dianteisoheptadecanoyl-sn-glycerol 3-phosphate <=> PPi + H+ + CDP-1,2-dianteisoheptadecanoylglycerol | cytosol | 2.7.7.41 | PSDT_RS03975 | -
rxn10260_c0: anteisoheptadecanoyl-CDPdiacylglycerol:sn-glycerol-3-phosphate 3-phosphatidyltransferase | Glycerol-3-phosphate + CDP-1,2-dianteisoheptadecanoylglycerol <=> CMP + Dianteisoheptadecanoylphosphatidylglycerophosphate | cytosol | 2.7.8.5 | PSDT_RS03995 and PSDT_RS04130 and PSDT_RS03675 | -
rxn10266_c0: anteisoheptadecanoyl-Phosphatidylglycerophosphate phosphohydrolase | H2O + Dianteisoheptadecanoylphosphatidylglycerophosphate => Phosphate + H+ + Dianteisoheptadecanoylphosphatidylglycerol | cytosol | 3.1.3.27 | - | -
rxn10338_c0: anteisoheptadecanoyl-cardiolipin synthase | 2 Dianteisoheptadecanoylphosphatidylglycerol => Glycerol + Anteisoheptadecanoylcardiolipin (B. subtilis) | cytosol | - | - | -
rxn10227_c0: anteisoheptadecanoyl-CDPdiacylglycerol-serine O-phosphatidyltransferase | L-Serine + CDP-1,2-dianteisoheptadecanoylglycerol => CMP + 2 H+ + Dianteisoheptadecanoylphosphatidylserine | cytosol | 2.7.8.8 | - | -
rxn10233_c0: anteisoheptadecanoyl-phosphatidylserine decarboxylase | 2 H+ + Dianteisoheptadecanoylphosphatidylserine => CO2 + Dianteisoheptadecanoylphosphatidylethanolamine | cytosol | 4.1.1.65 | - | -
rxn10254_c0: anteisoheptadecanoyl-Diacylglycerol kinase | ADP + 1,2-dianteisoheptadecanoyl-sn-glycerol 3-phosphate => ATP + 1,2-Dianteisoheptadecanoyl-sn-glycerol | cytosol | 2.7.1.107 | - | -
rxn10284_c0: anteisoheptadecanoyl-UDP-glucosyltransferase (monoglucosyl) | UDP-glucose + 1,2-Dianteisoheptadecanoyl-sn-glycerol => UDP + Monoglucosyl-1,2 dianteisoheptadecanoylglycerol | cytosol | - | - | -
rxn10275_c0: anteisoheptadecanoyl-UDP-glucosyltransferase (diglucosyl) | UDP-glucose + Monoglucosyl-1,2 dianteisoheptadecanoylglycerol => UDP + Diglucosyl-1,2 dianteisoheptadecanoylglycerol | cytosol | - | - | -
rxn10293_c0: anteisoheptadecanoyl-lipoteichoic acid synthesis (n=24), linked, unsubstituted | 24 CDPglycerol + Diglucosyl-1,2 dianteisoheptadecanoylglycerol => 24 CMP + 24 H+ + Anteisoheptadecanoyllipoteichoic acid (n=24), linked, unsubstituted | cytosol | 2.7.8.12 | - | -
rxn10311_c0: anteisoheptadecanoyl-lipoteichoic acid synthesis (n=24), linked, N-acetylglucosamine substituted | 24 UDP-N-acetylglucosamine + Anteisoheptadecanoyllipoteichoic acid (n=24), linked, unsubstituted <=> 24 UDP + Anteisoheptadecanoyllipoteichoic acid (n=24), linked, N-acetyl-D-glucosamine | cytosol | 2.7.8.- | PSDT_RS05470 | -
rxn10320_c0: anteisoheptadecanoyl-lipoteichoic acid synthesis (n=24), unlinked, D-alanine substituted | 24 ATP + 24 D-Alanine + Anteisoheptadecanoyllipoteichoic acid (n=24), linked, unsubstituted => 24 PPi + 24 AMP + 48 H+ + Anteisoheptadecanoyllipoteichoic acid (n=24), linked, D-alanine substituted | cytosol | - | - | -
rxn10302_c0: anteisoheptadecanoyl-lipoteichoic acid synthesis (n=24), linked, glucose substituted | 24 UDP-glucose + Anteisoheptadecanoyllipoteichoic acid (n=24), linked, unsubstituted => 24 UDP + Anteisoheptadecanoyllipoteichoic acid (n=24), linked, glucose substituted | cytosol | 2.4.1.52 | - | -
rxn10206_c0: anteisoheptadecanoyl-glycerol-3-phosphate O-acyltransferase | Glycerol-3-phosphate + fa12coa => CoA + 1-anteisoheptadecanoyl-sn-glycerol 3-phosphate | cytosol | 2.3.1.15 | - | -
rxn13782_c0: Protein biosynthesis | => Protein biosynthesis | cytosol | - | PSDT_RS07635 and PSDT_RS06815 and PSDT_RS02605 and PSDT_RS01260 and PSDT_RS01315 and PSDT_RS06785 and PSDT_RS01865 and PSDT_RS05710 and PSDT_RS06735 and PSDT_RS06715 and PSDT_RS02645 and PSDT_RS06710 and PSDT_RS05540 and PSDT_RS00270 and PSDT_RS06885 and PSDT_RS05225 and PSDT_RS06360 and PSDT_RS01165 and PSDT_RS03955 and PSDT_RS06290 and PSDT_RS01275 and PSDT_RS06740 and PSDT_RS06730 and PSDT_RS04460 and PSDT_RS05820 and PSDT_RS06790 and PSDT_RS05255 and PSDT_RS04135 and PSDT_RS05170 and PSDT_RS06700 and PSDT_RS01500 and PSDT_RS04325 and PSDT_RS01825 and PSDT_RS06665 and PSDT_RS01560 and PSDT_RS06760 and PSDT_RS06725 and PSDT_RS06670 and PSDT_RS06745 and PSDT_RS06780 and PSDT_RS02855 and PSDT_RS06775 and PSDT_RS01390 and PSDT_RS01505 and PSDT_RS06765 and PSDT_RS05190 and PSDT_RS06795 and PSDT_RS06755 and PSDT_RS06750 and PSDT_RS04490 and PSDT_RS02610 and PSDT_RS05250 and PSDT_RS06770 and PSDT_RS03790 and PSDT_RS06655 and PSDT_RS03415 and PSDT_RS03410 and PSDT_RS06820 and PSDT_RS01270 and PSDT_RS05245 and PSDT_RS06070 and PSDT_RS03795 and PSDT_RS06570 and PSDT_RS06720 and PSDT_RS05300 and PSDT_RS06705 and PSDT_RS06365 and PSDT_RS06880 | -
rxn00066_c0: NADH:hydrogen-peroxide oxidoreductase | NADH + H2O2 + H+ => 2 H2O + NAD | cytosol | 1.11.1.1 | PSDT_RS04540 | -
rxn09989_c0: Maltodextrin glucosidase (dextrin) | 5 H2O + Dextrin => 6 D-Glucose | cytosol | - | PSDT_RS01655 and PSDT_RS07485 | -
rxn00547_c0: ATP:D-fructose 6-phosphotransferase | ATP + D-Fructose <=> ADP + H+ + D-fructose-6-phosphate | cytosol | 2.7.1.1, 2.7.1.4 | PSDT_RS03420 and PSDT_RS03280 | -
rxn00559_c0: D-mannose-6-phosphate aldose-ketose-isomerase | D-mannose-6-phosphate <=> D-fructose-6-phosphate | cytosol | 5.3.1.8 | PSDT_RS05785 | -
rxn00558_c0: D-glucose-6-phosphate aldose-ketose-isomerase | D-glucose-6-phosphate <=> D-fructose-6-phosphate | cytosol | 5.3.1.9 | PSDT_RS01150 | -
rxn10313_c0: isopentadecanoyl-lipoteichoic acid synthesis (n=24), linked, N-acetylglucosamine substituted | 24 UDP-N-acetylglucosamine + Isopentadecanoyllipoteichoic acid (n=24), linked, unsubstituted <=> 24 UDP + Isopentadecanoyllipoteichoic acid (n=24), linked, N-acetyl-D-glucosamine | cytosol | 2.7.8.- | PSDT_RS05470 | -
rxn04132_c0: rxn04132 | H2O + 5-Hydroxyisourate => CO2 + H+ + (R)-Allantoin | cytosol | - | - | -
rxn05247_c0: FACOAL140(ISO) | ATP + CoA + fa1 => PPi + AMP + fa1coa | cytosol | 6.2.1.3 | PSDT_RS03925 and PSDT_RS04340 and PSDT_RS03945 | -
rxn10216_c0: isotetradecanoyl-1-acylglycerol-3-phosphate O-acyltransferase | fa1coa + 1-isotetradecanoyl-sn-glycerol 3-phosphate => CoA + H+ + 1,2-diisotetradecanoyl-sn-glycerol 3-phosphate | cytosol | 2.3.1.51 | PSDT_RS01345 and PSDT_RS03725 | -
rxn10222_c0: isotetradecanoyl-phosphatidate cytidylyltransferase | CTP + 1,2-diisotetradecanoyl-sn-glycerol 3-phosphate <=> PPi + H+ + CDP-1,2-diisotetradecanoylglycerol | cytosol | 2.7.7.41 | PSDT_RS03975 | -
rxn10261_c0: isotetradecanoyl-CDPdiacylglycerol:sn-glycerol-3-phosphate 3-phosphatidyltransferase | Glycerol-3-phosphate + CDP-1,2-diisotetradecanoylglycerol <=> CMP + Diisotetradecanoylphosphatidylglycerophosphate | cytosol | 2.7.8.5 | PSDT_RS04130 and PSDT_RS03675 and PSDT_RS03995 | -
rxn05252_c0: FACOAL170(ISO) | ATP + CoA + fa11 => PPi + AMP + fa11coa | cytosol | 6.2.1.3 | PSDT_RS03925 and PSDT_RS04340 and PSDT_RS03945 | -
rxn10214_c0: isoheptadecanoyl-1-acylglycerol-3-phosphate O-acyltransferase | fa11coa + 1-isoheptadecanoyl-sn-glycerol 3-phosphate => CoA + H+ + 1,2-diisoheptadecanoyl-sn-glycerol 3-phosphate | cytosol | 2.3.1.51 | PSDT_RS01345 and PSDT_RS03725 | -
rxn10220_c0: isoheptadecanoyl-phosphatidate cytidylyltransferase | CTP + 1,2-diisoheptadecanoyl-sn-glycerol 3-phosphate <=> PPi + H+ + CDP-1,2-diisoheptadecanoylglycerol | cytosol | 2.7.7.41 | PSDT_RS03975 | -
rxn10259_c0: isoheptadecanoyl-CDPdiacylglycerol:sn-glycerol-3-phosphate 3-phosphatidyltransferase | Glycerol-3-phosphate + CDP-1,2-diisoheptadecanoylglycerol <=> CMP + Diisoheptadecanoylphosphatidylglycerophosphate | cytosol | 2.7.8.5 | PSDT_RS04130 and PSDT_RS03675 and PSDT_RS03995 | -